One subsystem of AGORA2 Aerococcus viridans ATCC 11563, a genome-scale metabolic model of Aerococcus viridans ATCC 11563, version 2.01: 8 reactions and 8 genes.

1. 2-Hydroxybutyrate:NAD+ Oxidoreductase, EC 1.1.1.27
   2-Hydroxybutyrate + NAD+ <=> 2-Oxobutanoate + H+ + NADH  (cytosol)
   Genes: g.2789.peg.1435 or g.2789.peg.440

2. 2-Oxobutanoate formate lyase, EC 2.3.1.54
   2-Oxobutanoate + CoA => Formate + Propanoyl-CoA  (cytosol)
   Genes: g.2789.peg.1426

3. Phosphate acetyltransferase, EC 2.3.1.8
   phosphate + Propanoyl-CoA => CoA + Propanoyl phosphate  (cytosol)
   Genes: g.2789.peg.128

4. Propionate kinase, EC 2.7.2.1
   ADP + Propanoyl phosphate <=> ATP + Propionate  (cytosol)
   Genes: g.2789.peg.1529

5. S 2 Methyl 3 oxopropanoyl CoA pyruvate carboxyltransferase
   (S)-methylmalonyl-CoA(5-) + Pyruvate <=> Oxaloacetate + Propanoyl-CoA  (cytosol)
   Genes: g.2789.peg.126

6. Malonyl CoA pyruvate carboxytransferase
   Malonyl-CoA + Pyruvate <=> Acetyl-CoA + Oxaloacetate  (cytosol)
   Genes: g.2789.peg.126

7. 2-methylcitrate dehydratase, EC 4.2.1.79
   2-methylcitrate(3-) => (Z)-but-2-ene-1,2,3-tricarboxylate + H2O  (cytosol)
   Genes: g.2789.peg.1557

8. 3-Oxopropanoate:NADP+ oxidoreductase (decarboxylating, CoA-acetylating)
   CoA + 3-oxopropanoate + NADP+ <=> H+ + Malonyl-CoA + NADPH  (cytosol)
   Genes: g.2789.peg.1092

Genes: g.2789.peg.1435, g.2789.peg.440, g.2789.peg.126, g.2789.peg.1557, g.2789.peg.1092, g.2789.peg.1426, g.2789.peg.1529, g.2789.peg.128

Subsystem: Propanoate metabolism